Reactions with no subsystem in Homo sapiens (part 4 of 5)
Subsystem of ecModel_batch (SysBioChalmers/EnzymeConstrained_humanModels), a genome-scale metabolic model of Homo sapiens. It holds 1918 reactions and 1918 genes.

reaction | equation | compartment | EC | gene rule | PMID
draw_prot_Q5HYK3 | 37.1401 prot_pool → prot_Q5HYK3 | extracellular | - | COQ5 | -
draw_prot_Q5I7T1 | 55.4472 prot_pool → prot_Q5I7T1 | extracellular | - | ALG10B | -
draw_prot_Q5JPH6 | 58.6882 prot_pool → prot_Q5JPH6 | extracellular | - | EARS2 | -
draw_prot_Q5JRA6 | 213.7 prot_pool → prot_Q5JRA6 | extracellular | - | MIA3 | -
draw_prot_Q5KSL6 | 141.828 prot_pool → prot_Q5KSL6 | extracellular | - | DGKK | -
draw_prot_Q5S007 | 286.1 prot_pool → prot_Q5S007 | extracellular | - | LRRK2 | -
draw_prot_Q5SRE5 | 196.042 prot_pool → prot_Q5SRE5 | extracellular | - | NUP188 | -
draw_prot_Q5SSQ6 | 16.6499 prot_pool → prot_Q5SSQ6 | extracellular | - | SAPCD1 | -
draw_prot_Q5SY16 | 79.3222 prot_pool → prot_Q5SY16 | extracellular | - | NOL9 | -
draw_prot_Q5T2R2 | 46.2608 prot_pool → prot_Q5T2R2 | extracellular | - | PDSS1 | -
draw_prot_Q5T4B2 | 67.5914 prot_pool → prot_Q5T4B2 | extracellular | - | CERCAM | -
draw_prot_Q5TAX3 | 185.164 prot_pool → prot_Q5TAX3 | extracellular | - | TUT4 | -
draw_prot_Q5TC12 | 36.4361 prot_pool → prot_Q5TC12 | extracellular | - | ATPAF1 | -
draw_prot_Q5TCS8 | 221.41 prot_pool → prot_Q5TCS8 | extracellular | - | AK9 | -
draw_prot_Q5TCX8 | 113.926 prot_pool → prot_Q5TCX8 | extracellular | - | MAP3K21 | -
draw_prot_Q5UE93 | 84.2576 prot_pool → prot_Q5UE93 | extracellular | - | PIK3R6 | -
draw_prot_Q5VT25 | 197.305 prot_pool → prot_Q5VT25 | extracellular | - | CDC42BPA | -
draw_prot_Q5VTY9 | 57.3125 prot_pool → prot_Q5VTY9 | extracellular | - | HHAT | -
draw_prot_Q5VYS8 | 171.227 prot_pool → prot_Q5VYS8 | extracellular | - | TUT7 | -
draw_prot_Q5VZY2 | 30.3944 prot_pool → prot_Q5VZY2 | extracellular | - | PLPP4 | -
draw_prot_Q5W0Z9 | 42.277 prot_pool → prot_Q5W0Z9 | extracellular | - | ZDHHC20 | -
draw_prot_Q5XG87 | 82.36 prot_pool → prot_Q5XG87 | extracellular | - | TENT4A | -
draw_prot_Q5XPI4 | 148.514 prot_pool → prot_Q5XPI4 | extracellular | - | RNF123 | -
draw_prot_Q63HM1 | 33.9913 prot_pool → prot_Q63HM1 | extracellular | - | AFMID | -
draw_prot_Q63HR2 | 152.58 prot_pool → prot_Q63HR2 | extracellular | - | TNS2 | -
draw_prot_Q643R3 | 57.2188 prot_pool → prot_Q643R3 | extracellular | - | LPCAT4 | -
draw_prot_Q67FW5 | 40.7128 prot_pool → prot_Q67FW5 | extracellular | - | QTGAL | -
draw_prot_Q68CP4 | 73.2928 prot_pool → prot_Q68CP4 | extracellular | - | HGSNAT | -
draw_prot_Q68CQ7 | 41.9349 prot_pool → prot_Q68CQ7 | extracellular | - | GLT8D1 | -
draw_prot_Q6IA69 | 79.2842 prot_pool → prot_Q6IA69 | extracellular | - | NADSYN1 | -
draw_prot_Q6IPT4 | 35.8916 prot_pool → prot_Q6IPT4 | extracellular | - | CYB5R5 | -
draw_prot_Q6J9G0 | 47.5764 prot_pool → prot_Q6J9G0 | extracellular | - | STYK1 | -
draw_prot_Q6JQN1 | 118.833 prot_pool → prot_Q6JQN1 | extracellular | - | ACAD10 | -
draw_prot_Q6NVY1 | 43.4818 prot_pool → prot_Q6NVY1 | extracellular | - | HIBCH | -
draw_prot_Q6P0Q8 | 196.435 prot_pool → prot_Q6P0Q8 | extracellular | - | MAST2 | -
draw_prot_Q6P1A2 | 56.0343 prot_pool → prot_Q6P1A2 | extracellular | - | LPCAT3 | -
draw_prot_Q6P1M0 | 72.0636 prot_pool → prot_Q6P1M0 | extracellular | - | SLC27A4 | -
draw_prot_Q6P4F1 | 56.0938 prot_pool → prot_Q6P4F1 | extracellular | - | POFUT3 | -
draw_prot_Q6P5Z2 | 99.42 prot_pool → prot_Q6P5Z2 | extracellular | - | PKN3 | -
draw_prot_Q6P9A2 | 69.56 prot_pool → prot_Q6P9A2 | extracellular | - | GALNT18 | -
draw_prot_Q6PCB7 | 71.1076 prot_pool → prot_Q6PCB7 | extracellular | - | SLC27A1 | -
draw_prot_Q6PCE3 | 70.4408 prot_pool → prot_Q6PCE3 | extracellular | - | PGM2L1 | -
draw_prot_Q6PFW1 | 159.52 prot_pool → prot_Q6PFW1 | extracellular | - | PPIP5K1 | -
draw_prot_Q6PHR2 | 53.4442 prot_pool → prot_Q6PHR2 | extracellular | - | ULK3 | -
draw_prot_Q6PII5 | 31.5571 prot_pool → prot_Q6PII5 | extracellular | - | HAGHL | -
draw_prot_Q6PIY7 | 56.0272 prot_pool → prot_Q6PIY7 | extracellular | - | TENT2 | -
draw_prot_Q6PKH6 | 24.5854 prot_pool → prot_Q6PKH6 | extracellular | - | DHRS4L2 | -
draw_prot_Q6PRD7 | 25.9594 prot_pool → prot_Q6PRD7 | extracellular | - | CEMP1 | -
draw_prot_Q6QHF9 | 70.2891 prot_pool → prot_Q6QHF9 | extracellular | - | PAOX | -
draw_prot_Q6UB35 | 105.789 prot_pool → prot_Q6UB35 | extracellular | - | MTHFD1L | -
draw_prot_Q6UVY6 | 69.6518 prot_pool → prot_Q6UVY6 | extracellular | - | MOXD1 | -
draw_prot_Q6UWM9 | 60.2538 prot_pool → prot_Q6UWM9 | extracellular | - | UGT2A3 | -
draw_prot_Q6UWP7 | 48.9197 prot_pool → prot_Q6UWP7 | extracellular | - | LCLAT1 | -
draw_prot_Q6UWU2 | 74.1574 prot_pool → prot_Q6UWU2 | extracellular | - | GLB1L | -
draw_prot_Q6UX72 | 43.7511 prot_pool → prot_Q6UX72 | extracellular | - | B3GNT9 | -
draw_prot_Q6UX98 | 30.1756 prot_pool → prot_Q6UX98 | extracellular | - | ZDHHC24 | -
draw_prot_Q6VVX0 | 57.3587 prot_pool → prot_Q6VVX0 | extracellular | - | CYP2R1 | -
draw_prot_Q6XPS3 | 61.1112 prot_pool → prot_Q6XPS3 | extracellular | - | TPTE2 | -
draw_prot_Q6XQN6 | 57.578 prot_pool → prot_Q6XQN6 | extracellular | - | NAPRT | -
draw_prot_Q6XUX3 | 105.205 prot_pool → prot_Q6XUX3 | extracellular | - | DSTYK | -
draw_prot_Q6Y1H2 | 28.3681 prot_pool → prot_Q6Y1H2 | extracellular | - | HACD2 | -
draw_prot_Q6Y288 | 56.5633 prot_pool → prot_Q6Y288 | extracellular | - | B3GLCT | -
draw_prot_Q6YP21 | 51.3998 prot_pool → prot_Q6YP21 | extracellular | - | KYAT3 | -
draw_prot_Q6ZMB0 | 42.7479 prot_pool → prot_Q6ZMB0 | extracellular | - | B3GNT6 | -
draw_prot_Q6ZMG9 | 44.8894 prot_pool → prot_Q6ZMG9 | extracellular | - | CERS6 | -
draw_prot_Q6ZNC8 | 56.5567 prot_pool → prot_Q6ZNC8 | extracellular | - | MBOAT1 | -
draw_prot_Q6ZNR0 | 18.1617 prot_pool → prot_Q6ZNR0 | extracellular | - | TMEM91 | -
draw_prot_Q6ZS86 | 59.1555 prot_pool → prot_Q6ZS86 | extracellular | - | GK5 | -
draw_prot_Q6ZT21 | 49.4522 prot_pool → prot_Q6ZT21 | extracellular | - | TMPPE | -
draw_prot_Q6ZVD8 | 146.75 prot_pool → prot_Q6ZVD8 | extracellular | - | PHLPP2 | -
draw_prot_Q6ZWL3 | 60.7236 prot_pool → prot_Q6ZWL3 | extracellular | - | CYP4V2 | -
draw_prot_Q6ZWT7 | 59.5261 prot_pool → prot_Q6ZWT7 | extracellular | - | MBOAT2 | -
draw_prot_Q709F0 | 87.2826 prot_pool → prot_Q709F0 | extracellular | - | ACAD11 | -
draw_prot_Q75T13 | 105.382 prot_pool → prot_Q75T13 | extracellular | - | PGAP1 | -
draw_prot_Q76I76 | 158.215 prot_pool → prot_Q76I76 | extracellular | - | SSH2 | -
draw_prot_Q76KP1 | 116.513 prot_pool → prot_Q76KP1 | extracellular | - | B4GALNT4 | -
draw_prot_Q7KZI7 | 87.9101 prot_pool → prot_Q7KZI7 | extracellular | - | MARK2 | -
draw_prot_Q7KZN9 | 46.0299 prot_pool → prot_Q7KZN9 | extracellular | - | COX15 | -
draw_prot_Q7L1T6 | 59.4731 prot_pool → prot_Q7L1T6 | extracellular | - | CYB5R4 | -
draw_prot_Q7L266 | 32.0542 prot_pool → prot_Q7L266 | extracellular | - | ASRGL1 | -
draw_prot_Q7L5N7 | 60.2073 prot_pool → prot_Q7L5N7 | extracellular | - | LPCAT2 | -
draw_prot_Q7L7X3 | 116.069 prot_pool → prot_Q7L7X3 | extracellular | - | TAOK1 | -
draw_prot_Q7LFX5 | 64.9256 prot_pool → prot_Q7LFX5 | extracellular | - | CHST15 | -
draw_prot_Q7LG56 | 40.736 prot_pool → prot_Q7LG56 | extracellular | - | RRM2B | -
draw_prot_Q7LGA3 | 41.8808 prot_pool → prot_Q7LGA3 | extracellular | - | HS2ST1 | -
draw_prot_Q7LGC8 | 54.7056 prot_pool → prot_Q7LGC8 | extracellular | - | CHST3 | -
draw_prot_Q7Z2Z2 | 125.429 prot_pool → prot_Q7Z2Z2 | extracellular | - | EFL1 | -
draw_prot_Q7Z3B4 | 55.4347 prot_pool → prot_Q7Z3B4 | extracellular | - | NUP54 | -
draw_prot_Q7Z449 | 61.9867 prot_pool → prot_Q7Z449 | extracellular | - | CYP2U1 | -
draw_prot_Q7Z4W1 | 25.9128 prot_pool → prot_Q7Z4W1 | extracellular | - | DCXR | -
draw_prot_Q7Z5J1 | 34.2882 prot_pool → prot_Q7Z5J1 | extracellular | - | HSD11B1L | -
draw_prot_Q7Z7M9 | 106.265 prot_pool → prot_Q7Z7M9 | extracellular | - | GALNT5 | -
draw_prot_Q86SF2 | 75.3883 prot_pool → prot_Q86SF2 | extracellular | - | GALNT7 | -
draw_prot_Q86SG6 | 74.8058 prot_pool → prot_Q86SG6 | extracellular | - | NEK8 | -
draw_prot_Q86SQ9 | 38.6572 prot_pool → prot_Q86SQ9 | extracellular | - | DHDDS | -
draw_prot_Q86SR1 | 68.9913 prot_pool → prot_Q86SR1 | extracellular | - | GALNT10 | -
draw_prot_Q86T03 | 29.4695 prot_pool → prot_Q86T03 | extracellular | - | PIP4P1 | -
draw_prot_Q86TP1 | 50.1993 prot_pool → prot_Q86TP1 | extracellular | - | PRUNE1 | -
draw_prot_Q86TX2 | 46.277 prot_pool → prot_Q86TX2 | extracellular | - | ACOT1 | -
draw_prot_Q86UE8 | 87.6602 prot_pool → prot_Q86UE8 | extracellular | - | TLK2 | -
draw_prot_Q86UL3 | 52.0706 prot_pool → prot_Q86UL3 | extracellular | - | GPAT4 | -
draw_prot_Q86UX6 | 54.9941 prot_pool → prot_Q86UX6 | extracellular | - | STK32C | -
draw_prot_Q86UY6 | 27.1936 prot_pool → prot_Q86UY6 | extracellular | - | NAA40 | -
draw_prot_Q86UY8 | 63.4192 prot_pool → prot_Q86UY8 | extracellular | - | NT5DC3 | -
draw_prot_Q86V21 | 75.1434 prot_pool → prot_Q86V21 | extracellular | - | AACS | -
draw_prot_Q86V86 | 35.8909 prot_pool → prot_Q86V86 | extracellular | - | PIM3 | -
draw_prot_Q86V88 | 20.1087 prot_pool → prot_Q86V88 | extracellular | - | MDP1 | -
draw_prot_Q86VD9 | 63.4708 prot_pool → prot_Q86VD9 | extracellular | - | PIGZ | -
draw_prot_Q86VQ6 | 70.6821 prot_pool → prot_Q86VQ6 | extracellular | - | TXNRD3 | -
draw_prot_Q86VZ5 | 49.2072 prot_pool → prot_Q86VZ5 | extracellular | - | SGMS1 | -
draw_prot_Q86WK7 | 55.2493 prot_pool → prot_Q86WK7 | extracellular | - | AMIGO3 | -
draw_prot_Q86X52 | 91.7836 prot_pool → prot_Q86X52 | extracellular | - | CHSY1 | -
draw_prot_Q86XE5 | 35.2483 prot_pool → prot_Q86XE5 | extracellular | - | HOGA1 | -
draw_prot_Q86XF0 | 21.6198 prot_pool → prot_Q86XF0 | extracellular | - | DHFR2 | -
draw_prot_Q86XI6 | 32.6948 prot_pool → prot_Q86XI6 | extracellular | - | PPP1R3B | -
draw_prot_Q86XP1 | 134.864 prot_pool → prot_Q86XP1 | extracellular | - | DGKH | -
draw_prot_Q86Y07 | 58.1398 prot_pool → prot_Q86Y07 | extracellular | - | VRK2 | -
draw_prot_Q86Y39 | 14.8519 prot_pool → prot_Q86Y39 | extracellular | - | NDUFA11 | -
draw_prot_Q86Y97 | 52.1128 prot_pool → prot_Q86Y97 | extracellular | - | KMT5C | -
draw_prot_Q86YH6 | 44.1283 prot_pool → prot_Q86YH6 | extracellular | - | PDSS2 | -
draw_prot_Q86YN1 | 27.0304 prot_pool → prot_Q86YN1 | extracellular | - | DOLPP1 | -
draw_prot_Q86YV5 | 149.623 prot_pool → prot_Q86YV5 | extracellular | - | PRAG1 | -
draw_prot_Q86Z02 | 130.842 prot_pool → prot_Q86Z02 | extracellular | - | HIPK1 | -
draw_prot_Q8IU85 | 42.9134 prot_pool → prot_Q8IU85 | extracellular | - | CAMK1D | -
draw_prot_Q8IUH4 | 70.86 prot_pool → prot_Q8IUH4 | extracellular | - | ZDHHC13 | -
draw_prot_Q8IUH5 | 72.6391 prot_pool → prot_Q8IUH5 | extracellular | - | ZDHHC17 | -
draw_prot_Q8IUZ5 | 49.7101 prot_pool → prot_Q8IUZ5 | extracellular | - | PHYKPL | -
draw_prot_Q8IV08 | 54.7049 prot_pool → prot_Q8IV08 | extracellular | - | PLD3 | -
draw_prot_Q8IV16 | 19.8058 prot_pool → prot_Q8IV16 | extracellular | - | GPIHBP1 | -
draw_prot_Q8IV63 | 52.8808 prot_pool → prot_Q8IV63 | extracellular | - | VRK3 | -
draw_prot_Q8IVF5 | 190.101 prot_pool → prot_Q8IVF5 | extracellular | - | TIAM2 | -
draw_prot_Q8IVH4 | 46.5379 prot_pool → prot_Q8IVH4 | extracellular | - | ENSG00000151611 | -
draw_prot_Q8IVH8 | 101.315 prot_pool → prot_Q8IVH8 | extracellular | - | MAP4K3 | -
draw_prot_Q8IVQ6 | 31.3849 prot_pool → prot_Q8IVQ6 | extracellular | - | ZDHHC21 | -
draw_prot_Q8IVS2 | 42.9612 prot_pool → prot_Q8IVS2 | extracellular | - | MCAT | -
draw_prot_Q8IVS8 | 55.2524 prot_pool → prot_Q8IVS8 | extracellular | - | GLYCTK | -
draw_prot_Q8IW41 | 54.22 prot_pool → prot_Q8IW41 | extracellular | - | MAPKAPK5 | -
draw_prot_Q8IWU2 | 164.899 prot_pool → prot_Q8IWU2 | extracellular | - | LMTK2 | -
draw_prot_Q8IWX5 | 44.7403 prot_pool → prot_Q8IWX5 | extracellular | - | SGPP2 | -
draw_prot_Q8IX04 | 52.2635 prot_pool → prot_Q8IX04 | extracellular | - | UEVLD | -
draw_prot_Q8IXJ6 | 43.1818 prot_pool → prot_Q8IXJ6 | extracellular | - | SIRT2 | -
draw_prot_Q8IXK2 | 66.9378 prot_pool → prot_Q8IXK2 | extracellular | - | GALNT12 | -
draw_prot_Q8IXW5 | 69.508 prot_pool → prot_Q8IXW5 | extracellular | - | RPAP2 | -
draw_prot_Q8IY17 | 149.994 prot_pool → prot_Q8IY17 | extracellular | - | PNPLA6 | -
draw_prot_Q8IY26 | 32.1936 prot_pool → prot_Q8IY26 | extracellular | - | PLPP6 | -
draw_prot_Q8IYP9 | 45.9826 prot_pool → prot_Q8IYP9 | extracellular | - | ZDHHC23 | -
draw_prot_Q8IYT8 | 112.694 prot_pool → prot_Q8IYT8 | extracellular | - | ULK2 | -
draw_prot_Q8IZ52 | 85.4668 prot_pool → prot_Q8IZ52 | extracellular | - | CHPF | -
draw_prot_Q8IZD2 | 204.963 prot_pool → prot_Q8IZD2 | extracellular | - | KMT2E | -
draw_prot_Q8IZL9 | 38.6945 prot_pool → prot_Q8IZL9 | extracellular | - | CDK20 | -
draw_prot_Q8IZN3 | 53.3881 prot_pool → prot_Q8IZN3 | extracellular | - | ZDHHC14 | -
draw_prot_Q8IZV5 | 38.087 prot_pool → prot_Q8IZV5 | extracellular | - | RDH10 | -
draw_prot_Q8N0V5 | 45.8729 prot_pool → prot_Q8N0V5 | extracellular | - | GCNT2 | -
draw_prot_Q8N0W3 | 117.622 prot_pool → prot_Q8N0W3 | extracellular | - | FCSK | -
draw_prot_Q8N0X4 | 37.3591 prot_pool → prot_Q8N0X4 | extracellular | - | CLYBL | -
draw_prot_Q8N142 | 50.2078 prot_pool → prot_Q8N142 | extracellular | - | ADSS1 | -
draw_prot_Q8N1F7 | 93.4875 prot_pool → prot_Q8N1F7 | extracellular | - | NUP93 | -
draw_prot_Q8N1Q1 | 29.4429 prot_pool → prot_Q8N1Q1 | extracellular | - | CA13 | -
draw_prot_Q8N2A8 | 28.2724 prot_pool → prot_Q8N2A8 | extracellular | - | PLD6 | -
draw_prot_Q8N2K0 | 45.0964 prot_pool → prot_Q8N2K0 | extracellular | - | ABHD12 | -
draw_prot_Q8N335 | 38.4183 prot_pool → prot_Q8N335 | extracellular | - | GPD1L | -
draw_prot_Q8N3E9 | 89.2578 prot_pool → prot_Q8N3E9 | extracellular | - | PLCD3 | -
draw_prot_Q8N3J5 | 40.9971 prot_pool → prot_Q8N3J5 | extracellular | - | PPM1K | -
draw_prot_Q8N4A0 | 66.6652 prot_pool → prot_Q8N4A0 | extracellular | - | GALNT4 | -
draw_prot_Q8N4C8 | 149.821 prot_pool → prot_Q8N4C8 | extracellular | - | MINK1 | -
draw_prot_Q8N4L2 | 28.0809 prot_pool → prot_Q8N4L2 | extracellular | - | PIP4P2 | -
draw_prot_Q8N4Q0 | 40.14 prot_pool → prot_Q8N4Q0 | extracellular | - | PTGR3 | -
draw_prot_Q8N4T8 | 25.3011 prot_pool → prot_Q8N4T8 | extracellular | - | CBR4 | -
draw_prot_Q8N568 | 83.605 prot_pool → prot_Q8N568 | extracellular | - | DCLK2 | -
draw_prot_Q8N5B7 | 45.7517 prot_pool → prot_Q8N5B7 | extracellular | - | CERS5 | -
draw_prot_Q8N5D6 | 40.1269 prot_pool → prot_Q8N5D6 | extracellular | - | GBGT1 | -
draw_prot_Q8N5M1 | 32.7721 prot_pool → prot_Q8N5M1 | extracellular | - | ATPAF2 | -
draw_prot_Q8N5S9 | 55.735 prot_pool → prot_Q8N5S9 | extracellular | - | CAMKK1 | -
draw_prot_Q8N5Z0 | 47.3513 prot_pool → prot_Q8N5Z0 | extracellular | - | AADAT | -
draw_prot_Q8N6G5 | 62.5715 prot_pool → prot_Q8N6G5 | extracellular | - | CSGALNACT2 | -
draw_prot_Q8N6T7 | 39.1187 prot_pool → prot_Q8N6T7 | extracellular | - | SIRT6 | -
draw_prot_Q8N961 | 113.656 prot_pool → prot_Q8N961 | extracellular | - | ABTB2 | -
draw_prot_Q8NB16 | 54.4785 prot_pool → prot_Q8NB16 | extracellular | - | MLKL | -
draw_prot_Q8NB49 | 129.476 prot_pool → prot_Q8NB49 | extracellular | - | ATP11C | -
draw_prot_Q8NBE8 | 63.9224 prot_pool → prot_Q8NBE8 | extracellular | - | ENSG00000213160 | -
draw_prot_Q8NBJ5 | 71.6357 prot_pool → prot_Q8NBJ5 | extracellular | - | COLGALT1 | -
draw_prot_Q8NBL1 | 46.1887 prot_pool → prot_Q8NBL1 | extracellular | - | POGLUT1 | -
draw_prot_Q8NBN7 | 35.9319 prot_pool → prot_Q8NBN7 | extracellular | - | RDH13 | -
draw_prot_Q8NBQ5 | 32.9354 prot_pool → prot_Q8NBQ5 | extracellular | - | HSD17B11 | -
draw_prot_Q8NBV4 | 29.4476 prot_pool → prot_Q8NBV4 | extracellular | - | PLPP7 | -
draw_prot_Q8NBX0 | 47.1509 prot_pool → prot_Q8NBX0 | extracellular | - | SCCPDH | -
draw_prot_Q8NBZ7 | 47.5763 prot_pool → prot_Q8NBZ7 | extracellular | - | UXS1 | -
draw_prot_Q8NCC3 | 46.6573 prot_pool → prot_Q8NCC3 | extracellular | - | PLA2G15 | -
draw_prot_Q8NCE2 | 72.2028 prot_pool → prot_Q8NCE2 | extracellular | - | MTMR14 | -
draw_prot_Q8NCG7 | 73.7317 prot_pool → prot_Q8NCG7 | extracellular | - | DAGLB | -
draw_prot_Q8NCH0 | 42.9969 prot_pool → prot_Q8NCH0 | extracellular | - | CHST14 | -
draw_prot_Q8NCJ5 | 49.6935 prot_pool → prot_Q8NCJ5 | extracellular | - | SPRYD3 | -
draw_prot_Q8NCN5 | 99.3636 prot_pool → prot_Q8NCN5 | extracellular | - | PDPR | -
draw_prot_Q8NCR0 | 56.7031 prot_pool → prot_Q8NCR0 | extracellular | - | B3GALNT2 | -
draw_prot_Q8NCW6 | 68.9183 prot_pool → prot_Q8NCW6 | extracellular | - | GALNT11 | -
draw_prot_Q8NE62 | 65.358 prot_pool → prot_Q8NE62 | extracellular | - | CHDH | -
draw_prot_Q8NEB5 | 29.4841 prot_pool → prot_Q8NEB5 | extracellular | - | PLPP5 | -
draw_prot_Q8NEB9 | 101.548 prot_pool → prot_Q8NEB9 | extracellular | - | PIK3C3 | -
draw_prot_Q8NEJ0 | 21.0664 prot_pool → prot_Q8NEJ0 | extracellular | - | DUSP18 | -
draw_prot_Q8NEY4 | 48.7582 prot_pool → prot_Q8NEY4 | extracellular | - | ATP6V1C2 | -
draw_prot_Q8NEZ4 | 541.367 prot_pool → prot_Q8NEZ4 | extracellular | - | KMT2C | -
draw_prot_Q8NF37 | 59.151 prot_pool → prot_Q8NF37 | extracellular | - | LPCAT1 | -
draw_prot_Q8NFF5 | 65.265 prot_pool → prot_Q8NFF5 | extracellular | - | FLAD1 | -
draw_prot_Q8NFH3 | 42.1504 prot_pool → prot_Q8NFH3 | extracellular | - | NUP43 | -
draw_prot_Q8NFH4 | 36.7072 prot_pool → prot_Q8NFH4 | extracellular | - | NUP37 | -
draw_prot_Q8NFH5 | 34.7737 prot_pool → prot_Q8NFH5 | extracellular | - | NUP35 | -
draw_prot_Q8NFI3 | 83.9861 prot_pool → prot_Q8NFI3 | extracellular | - | ENGASE | -
draw_prot_Q8NFU5 | 47.2212 prot_pool → prot_Q8NFU5 | extracellular | - | IPMK | -
draw_prot_Q8NFW8 | 48.3788 prot_pool → prot_Q8NFW8 | extracellular | - | CMAS | -
draw_prot_Q8NG66 | 74.1916 prot_pool → prot_Q8NG66 | extracellular | - | NEK11 | -
draw_prot_Q8NHU3 | 42.2797 prot_pool → prot_Q8NHU3 | extracellular | - | SGMS2 | -
draw_prot_Q8TAS1 | 46.5459 prot_pool → prot_Q8TAS1 | extracellular | - | UHMK1 | -
draw_prot_Q8TBE9 | 27.8128 prot_pool → prot_Q8TBE9 | extracellular | - | NANP | -
draw_prot_Q8TBF5 | 28.7883 prot_pool → prot_Q8TBF5 | extracellular | - | PIGX | -
draw_prot_Q8TBX8 | 47.2994 prot_pool → prot_Q8TBX8 | extracellular | - | PIP4K2C | -
draw_prot_Q8TC12 | 35.3859 prot_pool → prot_Q8TC12 | extracellular | - | RDH11 | -
draw_prot_Q8TCD5 | 23.3826 prot_pool → prot_Q8TCD5 | extracellular | - | NT5C | -
draw_prot_Q8TCD6 | 27.7686 prot_pool → prot_Q8TCD6 | extracellular | - | PHOSPHO2 | -
draw_prot_Q8TCG2 | 54.7437 prot_pool → prot_Q8TCG2 | extracellular | - | PI4K2B | -
draw_prot_Q8TCJ2 | 93.6733 prot_pool → prot_Q8TCJ2 | extracellular | - | STT3B | -
draw_prot_Q8TCT0 | 59.9769 prot_pool → prot_Q8TCT0 | extracellular | - | CERK | -
draw_prot_Q8TD19 | 107.167 prot_pool → prot_Q8TD19 | extracellular | - | NEK9 | -
draw_prot_Q8TD30 | 57.9031 prot_pool → prot_Q8TD30 | extracellular | - | GPT2 | -
draw_prot_Q8TDQ7 | 31.0843 prot_pool → prot_Q8TDQ7 | extracellular | - | GNPDA2 | -
draw_prot_Q8TDR2 | 58.051 prot_pool → prot_Q8TDR2 | extracellular | - | STK35 | -
draw_prot_Q8TDX7 | 34.5507 prot_pool → prot_Q8TDX7 | extracellular | - | NEK7 | -
draw_prot_Q8TE04 | 64.3388 prot_pool → prot_Q8TE04 | extracellular | - | PANK1 | -
draw_prot_Q8TE77 | 72.9951 prot_pool → prot_Q8TE77 | extracellular | - | SSH3 | -
draw_prot_Q8TE99 | 55.2394 prot_pool → prot_Q8TE99 | extracellular | - | PXYLP1 | -
draw_prot_Q8TED1 | 23.8807 prot_pool → prot_Q8TED1 | extracellular | - | GPX8 | -
draw_prot_Q8TEK3 | 184.852 prot_pool → prot_Q8TEK3 | extracellular | - | DOT1L | -
draw_prot_Q8TEM1 | 205.11 prot_pool → prot_Q8TEM1 | extracellular | - | NUP210 | -
draw_prot_Q8TEQ8 | 118.698 prot_pool → prot_Q8TEQ8 | extracellular | - | PIGO | -
draw_prot_Q8TET4 | 104.333 prot_pool → prot_Q8TET4 | extracellular | - | GANC | -
draw_prot_Q8WTS1 | 39.0953 prot_pool → prot_Q8WTS1 | extracellular | - | ABHD5 | -
draw_prot_Q8WTS6 | 40.7203 prot_pool → prot_Q8WTS6 | extracellular | - | ENSG00000145391 | -
draw_prot_Q8WTX9 | 54.8181 prot_pool → prot_Q8WTX9 | extracellular | - | ZDHHC1 | -
draw_prot_Q8WU03 | 34.2768 prot_pool → prot_Q8WU03 | extracellular | - | GLYATL2 | -
draw_prot_Q8WUD6 | 45.0966 prot_pool → prot_Q8WUD6 | extracellular | - | CHPT1 | -
draw_prot_Q8WUK0 | 22.8434 prot_pool → prot_Q8WUK0 | extracellular | - | PTPMT1 | -
draw_prot_Q8WUM0 | 128.978 prot_pool → prot_Q8WUM0 | extracellular | - | NUP133 | -
draw_prot_Q8WUY8 | 21.6503 prot_pool → prot_Q8WUY8 | extracellular | - | NAT14 | -
draw_prot_Q8WVB3 | 53.7894 prot_pool → prot_Q8WVB3 | extracellular | - | HEXD | -
draw_prot_Q8WVQ1 | 44.8391 prot_pool → prot_Q8WVQ1 | extracellular | - | CANT1 | -
draw_prot_Q8WVX9 | 59.3561 prot_pool → prot_Q8WVX9 | extracellular | - | FAR1 | -
draw_prot_Q8WVY7 | 36.8042 prot_pool → prot_Q8WVY7 | extracellular | - | UBLCP1 | -
draw_prot_Q8WWY3 | 55.4555 prot_pool → prot_Q8WWY3 | extracellular | - | PRPF31 | -
draw_prot_Q8WXE1 | 85.8373 prot_pool → prot_Q8WXE1 | extracellular | - | ENSG00000164053 | -
draw_prot_Q8WXI4 | 68.4916 prot_pool → prot_Q8WXI4 | extracellular | - | ACOT11 | -
draw_prot_Q8WYL5 | 115.51 prot_pool → prot_Q8WYL5 | extracellular | - | SSH1 | -
draw_prot_Q8WZ04 | 32.1547 prot_pool → prot_Q8WZ04 | extracellular | - | LRRC51 | -
draw_prot_Q8WZA1 | 75.2513 prot_pool → prot_Q8WZA1 | extracellular | - | POMGNT1 | -
draw_prot_Q92506 | 26.9736 prot_pool → prot_Q92506 | extracellular | - | HSD17B8 | -
draw_prot_Q92521 | 65.0558 prot_pool → prot_Q92521 | extracellular | - | PIGB | -
draw_prot_Q92523 | 87.8005 prot_pool → prot_Q92523 | extracellular | - | CPT1B | -
draw_prot_Q92535 | 33.5822 prot_pool → prot_Q92535 | extracellular | - | PIGC | -
draw_prot_Q92539 | 99.3984 prot_pool → prot_Q92539 | extracellular | - | LPIN2 | -
draw_prot_Q92551 | 50.2352 prot_pool → prot_Q92551 | extracellular | - | IP6K1 | -
draw_prot_Q92562 | 103.634 prot_pool → prot_Q92562 | extracellular | - | FIG4 | -
draw_prot_Q92569 | 54.4478 prot_pool → prot_Q92569 | extracellular | - | PIK3R3 | -
draw_prot_Q92604 | 43.0889 prot_pool → prot_Q92604 | extracellular | - | LPGAT1 | -
draw_prot_Q92621 | 227.92 prot_pool → prot_Q92621 | extracellular | - | NUP205 | -
draw_prot_Q92626 | 165.273 prot_pool → prot_Q92626 | extracellular | - | PXDN | -
draw_prot_Q92630 | 66.6512 prot_pool → prot_Q92630 | extracellular | - | DYRK2 | -
draw_prot_Q92643 | 45.2514 prot_pool → prot_Q92643 | extracellular | - | PIGK | -
draw_prot_Q92685 | 50.126 prot_pool → prot_Q92685 | extracellular | - | ALG3 | -
draw_prot_Q92781 | 34.9786 prot_pool → prot_Q92781 | extracellular | - | RDH5 | -
draw_prot_Q92800 | 85.2702 prot_pool → prot_Q92800 | extracellular | - | EZH1 | -
draw_prot_Q92813 | 30.5515 prot_pool → prot_Q92813 | extracellular | - | DIO2 | -
draw_prot_Q92820 | 35.9639 prot_pool → prot_Q92820 | extracellular | - | GGH | -
draw_prot_Q92871 | 29.7464 prot_pool → prot_Q92871 | extracellular | - | PMM1 | -
draw_prot_Q92887 | 174.206 prot_pool → prot_Q92887 | extracellular | - | ABCC2 | -
draw_prot_Q92903 | 53.3034 prot_pool → prot_Q92903 | extracellular | - | CDS1 | -
draw_prot_Q92947 | 48.1268 prot_pool → prot_Q92947 | extracellular | - | GCDH | -
draw_prot_Q93015 | 31.4452 prot_pool → prot_Q93015 | extracellular | - | NAA80 | -
draw_prot_Q93050 | 96.4116 prot_pool → prot_Q93050 | extracellular | - | ATP6V0A1 | -
draw_prot_Q93063 | 82.2538 prot_pool → prot_Q93063 | extracellular | - | EXT2 | -
draw_prot_Q93096 | 19.8149 prot_pool → prot_Q93096 | extracellular | - | PTP4A1 | -
draw_prot_Q93099 | 49.9633 prot_pool → prot_Q93099 | extracellular | - | HGD | -
draw_prot_Q969F9 | 113.735 prot_pool → prot_Q969F9 | extracellular | - | HPS3 | -
draw_prot_Q969G6 | 17.6229 prot_pool → prot_Q969G6 | extracellular | - | RFK | -
draw_prot_Q969K7 | 23.772 prot_pool → prot_Q969K7 | extracellular | - | TMEM54 | -
draw_prot_Q969N2 | 65.699 prot_pool → prot_Q969N2 | extracellular | - | PIGT | -
draw_prot_Q969S9 | 86.5999 prot_pool → prot_Q969S9 | extracellular | - | GFM2 | -
draw_prot_Q969T7 | 34.3891 prot_pool → prot_Q969T7 | extracellular | - | NT5C3B | -
draw_prot_Q969W1 | 43.6329 prot_pool → prot_Q969W1 | extracellular | - | ZDHHC16 | -
draw_prot_Q969X2 | 38.0674 prot_pool → prot_Q969X2 | extracellular | - | ST6GALNAC6 | -
draw_prot_Q96A05 | 26.0743 prot_pool → prot_Q96A05 | extracellular | - | ATP6V1E2 | -
draw_prot_Q96AB6 | 34.6769 prot_pool → prot_Q96AB6 | extracellular | - | NTAN1 | -
draw_prot_Q96AD5 | 55.3156 prot_pool → prot_Q96AD5 | extracellular | - | PNPLA2 | -
draw_prot_Q96AT9 | 24.9276 prot_pool → prot_Q96AT9 | extracellular | - | RPE | -
draw_prot_Q96BR1 | 57.1075 prot_pool → prot_Q96BR1 | extracellular | - | SGK3 | -
draw_prot_Q96C11 | 59.9926 prot_pool → prot_Q96C11 | extracellular | - | FGGY | -
draw_prot_Q96C23 | 37.765 prot_pool → prot_Q96C23 | extracellular | - | GALM | -
draw_prot_Q96C36 | 33.637 prot_pool → prot_Q96C36 | extracellular | - | PYCR2 | -
draw_prot_Q96C45 | 142.441 prot_pool → prot_Q96C45 | extracellular | - | ULK4 | -
draw_prot_Q96CD2 | 22.395 prot_pool → prot_Q96CD2 | extracellular | - | PPCDC | -
draw_prot_Q96CM8 | 68.1242 prot_pool → prot_Q96CM8 | extracellular | - | ACSF2 | -
draw_prot_Q96DU7 | 75.2068 prot_pool → prot_Q96DU7 | extracellular | - | ITPKC | -
draw_prot_Q96EB6 | 81.6805 prot_pool → prot_Q96EB6 | extracellular | - | SIRT1 | -
draw_prot_Q96EK6 | 20.7488 prot_pool → prot_Q96EK6 | extracellular | - | GNPNAT1 | -
draw_prot_Q96EU7 | 36.3816 prot_pool → prot_Q96EU7 | extracellular | - | C1GALT1C1 | -
draw_prot_Q96EY8 | 27.388 prot_pool → prot_Q96EY8 | extracellular | - | MMAB | -
draw_prot_Q96F10 | 19.1549 prot_pool → prot_Q96F10 | extracellular | - | SAT2 | -
draw_prot_Q96F25 | 24.1504 prot_pool → prot_Q96F25 | extracellular | - | ALG14 | -
draw_prot_Q96FL9 | 64.3199 prot_pool → prot_Q96FL9 | extracellular | - | GALNT14 | -
draw_prot_Q96G03 | 68.2826 prot_pool → prot_Q96G03 | extracellular | - | PGM2 | -
draw_prot_Q96G23 | 44.8757 prot_pool → prot_Q96G23 | extracellular | - | CERS2 | -
draw_prot_Q96G61 | 18.5587 prot_pool → prot_Q96G61 | extracellular | - | NUDT11 | -
draw_prot_Q96GA7 | 34.674 prot_pool → prot_Q96GA7 | extracellular | - | SDSL | -
draw_prot_Q96GD0 | 31.698 prot_pool → prot_Q96GD0 | extracellular | - | PDXP | -
draw_prot_Q96GD4 | 39.3103 prot_pool → prot_Q96GD4 | extracellular | - | AURKB | -
draw_prot_Q96GM1 | 36.8797 prot_pool → prot_Q96GM1 | extracellular | - | PLPPR2 | -
draw_prot_Q96GP6 | 92.4788 prot_pool → prot_Q96GP6 | extracellular | - | SCARF2 | -
draw_prot_Q96GR4 | 30.8127 prot_pool → prot_Q96GR4 | extracellular | - | ZDHHC12 | -
draw_prot_Q96GX5 | 97.3183 prot_pool → prot_Q96GX5 | extracellular | - | MASTL | -
draw_prot_Q96GX9 | 27.125 prot_pool → prot_Q96GX9 | extracellular | - | APIP | -
draw_prot_Q96H96 | 40.489 prot_pool → prot_Q96H96 | extracellular | - | COQ2 | -
draw_prot_Q96HA8 | 23.6794 prot_pool → prot_Q96HA8 | extracellular | - | NTAQ1 | -
draw_prot_Q96HN2 | 66.7206 prot_pool → prot_Q96HN2 | extracellular | - | AHCYL2 | -
draw_prot_Q96HS1 | 32.0043 prot_pool → prot_Q96HS1 | extracellular | - | PGAM5 | -
draw_prot_Q96HY7 | 103.076 prot_pool → prot_Q96HY7 | extracellular | - | DHTKD1 | -
draw_prot_Q96I15 | 48.1484 prot_pool → prot_Q96I15 | extracellular | - | SCLY | -
draw_prot_Q96I23 | 12.6546 prot_pool → prot_Q96I23 | extracellular | - | PYURF | -
draw_prot_Q96I99 | 46.5101 prot_pool → prot_Q96I99 | extracellular | - | SUCLG2 | -
draw_prot_Q96IJ6 | 46.2908 prot_pool → prot_Q96IJ6 | extracellular | - | GMPPA | -
draw_prot_Q96IX5 | 6.45747 prot_pool → prot_Q96IX5 | extracellular | - | ATP5MK | -
draw_prot_Q96KB5 | 36.0847 prot_pool → prot_Q96KB5 | extracellular | - | PBK | -
draw_prot_Q96KP4 | 52.8779 prot_pool → prot_Q96KP4 | extracellular | - | CNDP2 | -
draw_prot_Q96KQ7 | 132.37 prot_pool → prot_Q96KQ7 | extracellular | - | EHMT2 | -
draw_prot_Q96L34 | 82.5191 prot_pool → prot_Q96L34 | extracellular | - | MARK4 | -
draw_prot_Q96L58 | 37.1375 prot_pool → prot_Q96L58 | extracellular | - | B3GALT6 | -
draw_prot_Q96L73 | 296.65 prot_pool → prot_Q96L73 | extracellular | - | NSD1 | -
draw_prot_Q96M60 | 59.9548 prot_pool → prot_Q96M60 | extracellular | - | FAM227B | -
draw_prot_Q96MI6 | 30.3744 prot_pool → prot_Q96MI6 | extracellular | - | PPM1M | -
draw_prot_Q96N66 | 52.7646 prot_pool → prot_Q96N66 | extracellular | - | MBOAT7 | -
draw_prot_Q96PD7 | 43.8303 prot_pool → prot_Q96PD7 | extracellular | - | DGAT2 | -
draw_prot_Q96PE3 | 109.955 prot_pool → prot_Q96PE3 | extracellular | - | INPP4A | -
draw_prot_Q96PE7 | 18.7487 prot_pool → prot_Q96PE7 | extracellular | - | MCEE | -
draw_prot_Q96PN8 | 30.1017 prot_pool → prot_Q96PN8 | extracellular | - | TSSK3 | -
draw_prot_Q96PY6 | 142.827 prot_pool → prot_Q96PY6 | extracellular | - | NEK1 | -
draw_prot_Q96Q11 | 50.127 prot_pool → prot_Q96Q11 | extracellular | - | TRNT1 | -
draw_prot_Q96Q15 | 410.497 prot_pool → prot_Q96Q15 | extracellular | - | SMG1 | -
draw_prot_Q96Q40 | 49.0226 prot_pool → prot_Q96Q40 | extracellular | - | CDK15 | -
draw_prot_Q96RG2 | 142.928 prot_pool → prot_Q96RG2 | extracellular | - | PASK | -
draw_prot_Q96RP9 | 83.4707 prot_pool → prot_Q96RP9 | extracellular | - | GFM1 | -
draw_prot_Q96RQ3 | 80.4723 prot_pool → prot_Q96RQ3 | extracellular | - | MCCC1 | -
draw_prot_Q96RQ9 | 62.8805 prot_pool → prot_Q96RQ9 | extracellular | - | IL4I1 | -
draw_prot_Q96RR4 | 64.7455 prot_pool → prot_Q96RR4 | extracellular | - | CAMKK2 | -
draw_prot_Q96RU7 | 39.5775 prot_pool → prot_Q96RU7 | extracellular | - | TRIB3 | -
draw_prot_Q96S38 | 118.681 prot_pool → prot_Q96S38 | extracellular | - | RPS6KC1 | -
draw_prot_Q96S44 | 28.1602 prot_pool → prot_Q96S44 | extracellular | - | TP53RK | -
draw_prot_Q96S52 | 61.6558 prot_pool → prot_Q96S52 | extracellular | - | PIGS | -
draw_prot_Q96SB4 | 74.3239 prot_pool → prot_Q96SB4 | extracellular | - | SRPK1 | -
draw_prot_Q96SZ5 | 29.7508 prot_pool → prot_Q96SZ5 | extracellular | - | ADO | -
draw_prot_Q96T68 | 81.8933 prot_pool → prot_Q96T68 | extracellular | - | SETDB2 | -
draw_prot_Q99259 | 66.8958 prot_pool → prot_Q99259 | extracellular | - | GAD1 | -
draw_prot_Q99437 | 21.4061 prot_pool → prot_Q99437 | extracellular | - | ATP6V0B | -
draw_prot_Q99447 | 43.835 prot_pool → prot_Q99447 | extracellular | - | PCYT2 | -
draw_prot_Q99487 | 44.035 prot_pool → prot_Q99487 | extracellular | - | PAFAH2 | -
draw_prot_Q99504 | 62.6623 prot_pool → prot_Q99504 | extracellular | - | EYA3 | -
draw_prot_Q99519 | 45.467 prot_pool → prot_Q99519 | extracellular | - | NEU1 | -
draw_prot_Q99538 | 49.4107 prot_pool → prot_Q99538 | extracellular | - | LGMN | -
draw_prot_Q99541 | 48.0749 prot_pool → prot_Q99541 | extracellular | - | PLIN2 | -
draw_prot_Q99558 | 104.041 prot_pool → prot_Q99558 | extracellular | - | MAP3K14 | -
draw_prot_Q99567 | 83.5412 prot_pool → prot_Q99567 | extracellular | - | NUP88 | -
draw_prot_Q99570 | 153.102 prot_pool → prot_Q99570 | extracellular | - | PIK3R4 | -
draw_prot_Q99638 | 42.5471 prot_pool → prot_Q99638 | extracellular | - | RAD9A | -
draw_prot_Q99640 | 54.5212 prot_pool → prot_Q99640 | extracellular | - | PKMYT1 | -
draw_prot_Q99643 | 18.6101 prot_pool → prot_Q99643 | extracellular | - | SDHC | -
draw_prot_Q99683 | 154.535 prot_pool → prot_Q99683 | extracellular | - | MAP3K5 | -
draw_prot_Q99685 | 33.2612 prot_pool → prot_Q99685 | extracellular | - | MGLL | -
draw_prot_Q99707 | 140.526 prot_pool → prot_Q99707 | extracellular | - | MTR | -
draw_prot_Q99714 | 26.9229 prot_pool → prot_Q99714 | extracellular | - | HSD17B10 | -
draw_prot_Q99735 | 16.6204 prot_pool → prot_Q99735 | extracellular | - | MGST2 | -
draw_prot_Q99743 | 91.7902 prot_pool → prot_Q99743 | extracellular | - | NPAS2 | -
draw_prot_Q99755 | 62.6328 prot_pool → prot_Q99755 | extracellular | - | PIP5K1A | -
draw_prot_Q99757 | 18.3831 prot_pool → prot_Q99757 | extracellular | - | TXN2 | -
draw_prot_Q99759 | 70.8973 prot_pool → prot_Q99759 | extracellular | - | MAP3K3 | -
draw_prot_Q99766 | 24.8658 prot_pool → prot_Q99766 | extracellular | - | DMAC2L | -
draw_prot_Q99798 | 85.4246 prot_pool → prot_Q99798 | extracellular | - | ACO2 | -
draw_prot_Q99807 | 24.2769 prot_pool → prot_Q99807 | extracellular | - | COQ7 | -
draw_prot_Q99943 | 31.7163 prot_pool → prot_Q99943 | extracellular | - | AGPAT1 | -